De Novo Triacylglycerol Biosynthesis TG(18:1(9Z)/18:3(9Z,12Z,15Z)/22:0) (SMP0090471, PW091491)

Organism: Rattus norvegicus
Category: Metabolic

Description
A triglyceride (TG, triacylglycerol, TAG, or triacylglyceride) is an ester derived from glycerol and three fatty acids. Triglycerides are the main constituents of body fat in humans and other animals, as well as vegetable fat. They are also present in the blood to enable the bidirectional transference of adipose fat and blood glucose from the liver, and are a major component of human skin oils (Wikipedia). De novo biosynthesis of triglycerides is also known as the phosphatidic acid pathway, and it is mainly associated with the liver and adipose tissue. All membrane-localized enzymes are coloured dark green in the image. First, dihydroxyacetone phosphate (or glycerone phosphate) from glycolysis is used by the cytosolic enzyme glycerol-3-phosphate dehydrogenase [NAD(+)] to synthesize sn-glycerol 3-phosphate. Second, the mitochondrial outer membrane enzyme glycerol-3-phosphate acyltransferase esterifies an acyl-group to the sn-1 position of sn-glycerol 3-phosphate to form 1-acyl-sn-glycerol 3-phosphate (lysophosphatidic acid or LPA). The next three steps are localized to the endoplasmic reticulum membrane. The enzyme 1-acyl-sn-glycerol-3-phosphate acyltransferase converts LPA into phosphatidic acid (1,2-diacyl-sn-glycerol 3-phosphate) by esterifying an acyl-group to the sn-2 position of the glycerol backbone. Next, magnesium-dependent phosphatidate phosphatase catalyzes the conversion of phosphatidic acid into diacylglycerol. Last, the enzyme diacylglycerol O-acyltransferase synthesizes triacylglycerol from diacylglycerol and a fatty acyl-CoA.

Reactions
1. NADH + Dihydroxyacetone phosphate + Hydrogen Ion => NAD + Glycerol 3-phosphate; catalysed by Glycerol-3-phosphate dehydrogenase [NAD(+)], cytoplasmic (Gpd1l)
2. Oleoyl-CoA + Glycerol 3-phosphate => Coenzyme A + LPA(18:1(9Z)/0:0); catalysed by Glycerol-3-phosphate acyltransferase 2, mitochondrial (Gpat2)
3. Transport: LPA(18:1(9Z)/0:0) [Mitochondrial Outer Membrane] => LPA(18:1(9Z)/0:0) [Endoplasmic Reticulum Membrane]
4. LPA(18:1(9Z)/0:0) + alpha-Linolenoyl-CoA => Coenzyme A + PA(18:1(9Z)/18:3(9Z,12Z,15Z)); catalysed by 1-acylglycerol-3-phosphate O-acyltransferase 1
5. Water + PA(18:1(9Z)/18:3(9Z,12Z,15Z)) => DG(18:1(9Z)/18:3(9Z,12Z,15Z)/0:0) + Phosphate; catalysed by Lipin 2
6. Docosanoyl-CoA + DG(18:1(9Z)/18:3(9Z,12Z,15Z)/0:0) => TG(18:1(9Z)/18:3(9Z,12Z,15Z)/22:0) + Coenzyme A; catalysed by Diacylglycerol O-acyltransferase (Dgat1)

Linked pathways
Glycolysis via Dihydroxyacetone phosphate

Proteins
Glycerol-3-phosphate dehydrogenase [NAD(+)] (Gpd1l, D3ZAP9); Glycerol-3-phosphate acyltransferase 2, mitochondrial (Gpat2, D3ZI76); 1-acylglycerol-3-phosphate O-acyltransferase 1; Lipin 2; Diacylglycerol O-acyltransferase 1 (Dgat1, Q9ERM3)

Metabolites
Coenzyme A; DG(18:1(9Z)/18:3(9Z,12Z,15Z)/0:0); Dihydroxyacetone phosphate; Docosanoyl-CoA; Glycerol 3-phosphate; Hydrogen Ion; LPA(18:1(9Z)/0:0); NAD; NADH; Oleoyl-CoA; PA(18:1(9Z)/18:3(9Z,12Z,15Z)); Phosphate; TG(18:1(9Z)/18:3(9Z,12Z,15Z)/22:0); Water; alpha-Linolenoyl-CoA